# Metabolic pathways - Purpureocillium takamizusanense (part 4 of 9)
KEGG pathway ptkz01100
Organism: Purpureocillium takamizusanense (Eukaryotes > Fungi > Ascomycetes > Sordariomycetes)
Projected from a reference pathway through KEGG orthologs, so not all of it need apply to this organism.

N-glycan precursor biosynthesis (module M00055, partly present)
2. N-Acetyl-D-glucosaminyldiphosphodolichol <=> N,N'-Chitobiosyldiphosphodolichol. UDP-N-acetyl-D-glucosamine + N-Acetyl-D-glucosaminyldiphosphodolichol <=> UDP + N,N'-Chitobiosyldiphosphodolichol (R05970, EC 2.4.1.141). Catalysed by beta-1,4-N-acetylglucosaminyltransferase: ALG13 (JDV02_006760).
3. N,N'-Chitobiosyldiphosphodolichol <=> (GlcNAc)2 (Man)1 (PP-Dol)1. GDP-D-mannose + N,N'-Chitobiosyldiphosphodolichol <=> GDP + G00003 (R05972, EC 2.4.1.142). Catalysed by beta-1,4-mannosyltransferase: ALG1 (JDV02_007828).
4. (GlcNAc)2 (Man)1 (PP-Dol)1 <=> (GlcNAc)2 (Man)2 (PP-Dol)1. GDP-D-mannose + G00003 <=> GDP + G00004 (R05973, EC 2.4.1.132). Catalysed by alpha-1,3/alpha-1,6-mannosyltransferase: ALG2 (JDV02_010414).
5. (GlcNAc)2 (Man)2 (PP-Dol)1 <=> (GlcNAc)2 (Man)3 (PP-Dol)1. GDP-D-mannose + G00004 <=> GDP + G00005 (R06238, EC 2.4.1.257). Catalysed by alpha-1,3/alpha-1,6-mannosyltransferase: ALG2.
6. (GlcNAc)2 (Man)3 (PP-Dol)1 <=> (GlcNAc)2 (Man)4 (PP-Dol)1. G00005 + GDP-D-mannose <=> G10526 + GDP (R06127, EC 2.4.1.131). Catalysed by alpha-1,2-mannosyltransferase: ALG11 (JDV02_005962).
7. (GlcNAc)2 (Man)4 (PP-Dol)1 <=> (GlcNAc)2 (Man)5 (PP-Dol)1. G10526 + GDP-D-mannose <=> G00006 + GDP (R06128, EC 2.4.1.131). Catalysed by alpha-1,2-mannosyltransferase: ALG11.
8. (GlcNAc)2 (Man)5 (PP-Dol)1 <=> (GlcNAc)2 (Man)6 (PP-Dol)1. Dolichyl phosphate D-mannose + G00006 <=> Dolichyl phosphate + G10595 (R06258, EC 2.4.1.258). Catalysed by alpha-1,3-mannosyltransferase: ALG3 (JDV02_000015).
9. (GlcNAc)2 (Man)6 (PP-Dol)1 <=> (GlcNAc)2 (Man)7 (PP-Dol)1. Dolichyl phosphate D-mannose + G10595 <=> Dolichyl phosphate + G10596 (R06259, EC 2.4.1.259). Catalysed by alpha-1,2-mannosyltransferase: ALG9 (JDV02_000136).
10. (GlcNAc)2 (Man)7 (PP-Dol)1 <=> (GlcNAc)2 (Man)8 (PP-Dol)1. Dolichyl phosphate D-mannose + G10596 <=> Dolichyl phosphate + G10597 (R06260, EC 2.4.1.260). Catalysed by alpha-1,6-mannosyltransferase: ECM39 (JDV02_001673).
11. (GlcNAc)2 (Man)8 (PP-Dol)1 <=> (GlcNAc)2 (Man)9 (PP-Dol)1. Dolichyl phosphate D-mannose + G10597 <=> Dolichyl phosphate + G00007 (R06261, EC 2.4.1.261). Catalysed by alpha-1,2-mannosyltransferase: ALG9.
12. From the substrate of step 1: Dolichyl phosphate <=> Dolichyl beta-D-glucosyl phosphate. UDP-glucose + Dolichyl phosphate <=> UDP + Dolichyl beta-D-glucosyl phosphate (R01005, EC 2.4.1.117). Catalysed by dolichyl-phosphate beta-glucosyltransferase: ALG5 (JDV02_000200).
13. Dolichyl beta-D-glucosyl phosphate + (GlcNAc)2 (Man)9 (PP-Dol)1 <=> (Glc)1 (GlcNAc)2 (Man)9 (PP-Dol)1. Dolichyl D-glucosyl phosphate + G00007 <=> Dolichyl phosphate + G10598 (R06262, EC 2.4.1.267). Catalysed by alpha-1,3-glucosyltransferase: ALG6 (JDV02_010787).
14. (Glc)1 (GlcNAc)2 (Man)9 (PP-Dol)1 <=> (Glc)2 (GlcNAc)2 (Man)9 (PP-Dol)1. Dolichyl D-glucosyl phosphate + G10598 <=> Dolichyl phosphate + G10599 (R06263, EC 2.4.1.265). Catalysed by alpha-1,3-glucosyltransferase: ALG8 (JDV02_002753).
15. (Glc)2 (GlcNAc)2 (Man)9 (PP-Dol)1 <=> (Glc)3 (GlcNAc)2 (Man)9 (PP-Dol)1. Dolichyl D-glucosyl phosphate + G10599 <=> Dolichyl phosphate + G00008 (R06264, EC 2.4.1.256). Catalysed by alpha-1,2-glucosyltransferase: ALG10 (JDV02_000031).

Cholesterol biosynthesis, FPP => cholesterol (module M00101, partly present)
1. trans,trans-Farnesyl diphosphate <=> Presqualene diphosphate. Reaction R00702 (ERG9), as in step 1 of module M00102.
2. Presqualene diphosphate <=> Squalene. Reaction R02872 (ERG9), as in step 2 of module M00102.
3. Squalene <=> (S)-2,3-Epoxysqualene. Reaction R02874 (ERG1), as in step 3 of module M00102.
4. (S)-2,3-Epoxysqualene <=> Lanosterol. Reaction R03199 (JDV02_004823), as in step 4 of module M00102.
5. Lanosterol <=> 4,4-Dimethyl-5alpha-cholesta-8,14,24-trien-3beta-ol. Reaction R05640 (ERG11_1, ERG11_2), as in step 5 of module M00102.
6. 4,4-Dimethyl-5alpha-cholesta-8,14,24-trien-3beta-ol <=> 14-Demethyllanosterol. Reaction R05639 (ERG24_1, ERG24_2), as in step 6 of module M00102.
7. 14-Demethyllanosterol <=> 4alpha-Methylzymosterol-4-carboxylate. Reaction R07509 (ERG25), as in step 7 of module M00102.
8. 4alpha-Methylzymosterol-4-carboxylate <=> 3-Keto-4-methylzymosterol. Reaction R07494 (ERG26), as in step 8 of module M00102.
9. 3-Keto-4-methylzymosterol <=> 4alpha-Methylzymosterol. Reaction R07495 (ERG27), as in step 9 of module M00102.
10. 4alpha-Methylzymosterol <=> 4alpha-Carboxy-5alpha-cholesta-8,24-dien-3beta-ol. Reaction R12403 (ERG25), as in step 10 of module M00102.
11. 4alpha-Carboxy-5alpha-cholesta-8,24-dien-3beta-ol <=> Zymosterone. Reaction R12404 (ERG26), as in step 11 of module M00102.
12. Zymosterone <=> Zymosterol. Reaction R12405 (ERG27), as in step 12 of module M00102.
13. Zymosterol <=> 5alpha-Cholest-8-en-3beta-ol. Reaction R07498. No gene is listed for this step.
14. 5alpha-Cholest-8-en-3beta-ol <=> Lathosterol. Lathosterol <=> 5alpha-Cholest-8-en-3beta-ol (R03353, EC 5.3.3.5). Catalysed by cholestenol Delta-isomerase: JDV02_003897, JDV02_007453, JDV02_009663.
15. Lathosterol <=> 7-Dehydrocholesterol. Lathosterol + 2 Ferrocytochrome b5 + Oxygen + 2 H+ <=> 7-Dehydrocholesterol + 2 Ferricytochrome b5 + 2 H2O (R07215, EC 1.14.19.20). Catalysed by Delta7-sterol 5-desaturase: ERG3_1, ERG3_2.
16. 7-Dehydrocholesterol <=> Cholesterol. Reaction R01451 or R01456. No gene is listed for this step.

Reductive pentose phosphate cycle (Calvin cycle) (module M00165, partly present)
1. CO2 + D-Ribulose 1,5-bisphosphate <=> 3-Phospho-D-glycerate. Reaction R00024. No gene is listed for this step.
2. 3-Phospho-D-glycerate <=> 3-Phospho-D-glyceroyl phosphate. Reaction R01512 (PGK1), as in step 7 of module M00001.
3. 3-Phospho-D-glyceroyl phosphate <=> D-Glyceraldehyde 3-phosphate. Reaction R01061 (GPD1_2), as in step 6 of module M00001.
4. D-Glyceraldehyde 3-phosphate <=> Glycerone phosphate. Reaction R01015 (TPI1, JDV02_002358), as in step 5 of module M00001.
5. D-Glyceraldehyde 3-phosphate + Glycerone phosphate <=> D-Fructose 1,6-bisphosphate. Reaction R01068 (FBA1), as in step 4 of module M00001.
6. D-Fructose 1,6-bisphosphate <=> D-Fructose 6-phosphate. Reaction R00762 (FBP1), as in step 8 of module M00003.
7. D-Fructose 6-phosphate + D-Glyceraldehyde 3-phosphate <=> D-Erythrose 4-phosphate + D-Xylulose 5-phosphate. Reaction R01067 (TKL1), as in step 8 of module M00004.
8. D-Erythrose 4-phosphate + Glycerone phosphate <=> Sedoheptulose 1,7-bisphosphate. Sedoheptulose 1,7-bisphosphate <=> Glycerone phosphate + D-Erythrose 4-phosphate (R01829, EC 4.1.2.13). Catalysed by fructose-bisphosphate aldolase, class II: FBA1.
9. From the product of step 7: D-Erythrose 4-phosphate + D-Fructose 6-phosphate <=> Sedoheptulose 7-phosphate + D-Glyceraldehyde 3-phosphate. Reaction R08575 (JDV02_002171, TAL1), as in step 7 of module M00004.
10. From the product of step 8: Sedoheptulose 1,7-bisphosphate <=> Sedoheptulose 7-phosphate. Sedoheptulose 1,7-bisphosphate + H2O <=> Sedoheptulose 7-phosphate + Orthophosphate (R01845, EC 3.1.3.37). Catalysed by sedoheptulose-bisphosphatase: JDV02_002693.
11. Sedoheptulose 7-phosphate + D-Glyceraldehyde 3-phosphate <=> D-Ribose 5-phosphate + D-Xylulose 5-phosphate. Reaction R01641 (TKL1), as in step 6 of module M00004.
12. D-Ribose 5-phosphate <=> D-Ribulose 5-phosphate. Reaction R01056 (RKI1, DERI1), as in step 5 of module M00004.
13. From the product of step 11: D-Xylulose 5-phosphate <=> D-Ribulose 5-phosphate. Reaction R01529 (RPE1), as in step 4 of module M00004.
14. D-Ribulose 5-phosphate <=> D-Ribulose 1,5-bisphosphate. Reaction R01523. No gene is listed for this step.

Tetrahydrofolate biosynthesis, GTP => THF (module M00126, partly present)
1. GTP <=> Formamidopyrimidine nucleoside triphosphate. GTP + H2O <=> Formamidopyrimidine nucleoside triphosphate (R00428, EC 3.5.4.16). Catalysed by GTP cyclohydrolase IA: GCH1 (JDV02_004790).
2. Formamidopyrimidine nucleoside triphosphate <=> 2,5-Diaminopyrimidine nucleoside triphosphate. Formamidopyrimidine nucleoside triphosphate + H2O <=> 2,5-Diaminopyrimidine nucleoside triphosphate + Formate (R05046, EC 3.5.4.16). Catalysed by GTP cyclohydrolase IA: GCH1.
3. 2,5-Diaminopyrimidine nucleoside triphosphate <=> 2,5-Diamino-6-(5'-triphosphoryl-3',4'-trihydroxy-2'-oxopentyl)-amino-4-oxopyrimidine (R05048, EC 3.5.4.16). Catalysed by GTP cyclohydrolase IA: GCH1.
4. 2,5-Diamino-6-(5'-triphosphoryl-3',4'-trihydroxy-2'-oxopentyl)-amino-4-oxopyrimidine <=> 7,8-Dihydroneopterin 3'-triphosphate. 7,8-Dihydroneopterin 3'-triphosphate + H2O <=> 2,5-Diamino-6-(5'-triphosphoryl-3',4'-trihydroxy-2'-oxopentyl)-amino-4-oxopyrimidine (R04639, EC 3.5.4.16). Catalysed by GTP cyclohydrolase IA: GCH1.
5. 7,8-Dihydroneopterin 3'-triphosphate <=> Dihydroneopterin phosphate. Reaction R04638. No gene is listed for this step.
6. Dihydroneopterin phosphate <=> 7,8-Dihydroneopterin. Reaction R04621. No gene is listed for this step.
  Alternative to steps 5-6: 7,8-Dihydroneopterin 3'-triphosphate <=> 7,8-Dihydroneopterin. 7,8-Dihydroneopterin 3'-triphosphate + 3 H2O <=> 7,8-Dihydroneopterin + 3 Orthophosphate (R04620, EC 3.1.3.1). Catalysed by alkaline phosphatase: PHO8; alkaline phosphatase D: JDV02_003298, JDV02_004998.
7. 7,8-Dihydroneopterin <=> 6-(Hydroxymethyl)-7,8-dihydropterin. Reaction R03504. No gene is listed for this step.
8. 6-(Hydroxymethyl)-7,8-dihydropterin <=> 6-Hydroxymethyl-7,8-dihydropterin diphosphate. ATP + 6-(Hydroxymethyl)-7,8-dihydropterin <=> AMP + 6-Hydroxymethyl-7,8-dihydropterin diphosphate (R03503, EC 2.7.6.3). Catalysed by 2-amino-4-hydroxy-6-hydroxymethyldihydropteridine diphosphokinase / dihydropteroate synthase: FOL1 (JDV02_007604).
9. From the product of step 7: 6-(Hydroxymethyl)-7,8-dihydropterin <=> Dihydropteroate. 6-(Hydroxymethyl)-7,8-dihydropterin + 4-Aminobenzoate <=> Dihydropteroate + H2O (R03066, EC 2.5.1.15). Catalysed by 2-amino-4-hydroxy-6-hydroxymethyldihydropteridine diphosphokinase / dihydropteroate synthase: FOL1.
10. From the product of step 8: 6-Hydroxymethyl-7,8-dihydropterin diphosphate <=> Dihydropteroate. 6-Hydroxymethyl-7,8-dihydropterin diphosphate + 4-Aminobenzoate <=> Diphosphate + Dihydropteroate (R03067, EC 2.5.1.15). Catalysed by 2-amino-4-hydroxy-6-hydroxymethyldihydropteridine diphosphokinase / dihydropteroate synthase: FOL1.
11. Dihydropteroate <=> Dihydrofolate. ATP + Dihydropteroate + L-Glutamate <=> ADP + Orthophosphate + Dihydrofolate (R02237, EC 6.3.2.12, 6.3.2.17). Catalysed by folylpolyglutamate synthase: JDV02_009260, MET7 (JDV02_009261); dihydrofolate synthase: FOL3 (JDV02_006987).
12. Dihydrofolate <=> Tetrahydrofolate. Tetrahydrofolate + NAD+ <=> Dihydrofolate + NADH + H+ (R00936, EC 1.5.1.3). Catalysed by dihydrofolate reductase: JDV02_000788. Alternatively: Tetrahydrofolate + NADP+ <=> Dihydrofolate + NADPH + H+ (R00939, EC 1.5.1.3). Catalysed by dihydrofolate reductase: JDV02_000788.

GPI-anchor biosynthesis, core oligosaccharide (module M00065, partly present)
1. 1-Phosphatidyl-D-myo-inositol <=> (GlcNAc)1 (Ino-P)1. UDP-N-acetyl-D-glucosamine + 1-Phosphatidyl-D-myo-inositol <=> UDP + G00143 (R05916, EC 2.4.1.198). Catalysed by phosphatidylinositol N-acetylglucosaminyltransferase subunit A: SPT14 (JDV02_006392); phosphatidylinositol N-acetylglucosaminyltransferase subunit H: JDV02_005994; phosphatidylinositol N-acetylglucosaminyltransferase subunit C: GPI2 (JDV02_009826); phosphatidylinositol N-acetylglucosaminyltransferase subunit Q: gpi1_3 (JDV02_003852); phosphatidylinositol N-acetylglucosaminyltransferase subunit P: JDV02_009328; dolichol phosphate-mannose biosynthesis regulatory protein: dpm2 (JDV02_000775).
2. (GlcNAc)1 (Ino-P)1 <=> (GlcN)1 (Ino-P)1. G00143 + H2O <=> G00144 + Acetate (R05917, EC 3.5.1.89). Catalysed by N-acetylglucosaminylphosphatidylinositol deacetylase: JDV02_001979, GPI12_2 (JDV02_003583).
3. (GlcN)1 (Ino-P)1 <=> (GlcN)1 (Ino(acyl)-P)1. G00144 + Palmitoyl-CoA <=> G00145 + CoA (R05918, EC 2.3.-.-). Catalysed by glucosaminylphosphatidylinositol acyltransferase: GWT1 (JDV02_009233).
4. (GlcN)1 (Ino(acyl)-P)1 <=> (GlcN)1 (Ino(acyl)-P)1 (Man)1. Dolichyl phosphate D-mannose + G00145 <=> Dolichyl phosphate + G00146 (R05919, EC 2.4.1.-). Catalysed by GPI mannosyltransferase 1 subunit M: GPI14 (JDV02_009028).
5. (GlcN)1 (Ino(acyl)-P)1 (Man)1 <=> (GlcN)1 (Ino(acyl)-P)1 (Man)2. G00146 + Dolichyl phosphate D-mannose <=> G13128 + Dolichyl phosphate (R12350, EC 2.4.1.-). Catalysed by GPI mannosyltransferase 2: GPI18 (JDV02_004409).
6. (GlcN)1 (Ino(acyl)-P)1 (Man)2 <=> (GlcN)1 (Ino(acyl)-P)1 (Man)2 (EtN)1 (P)1. G13128 + Phosphatidylethanolamine <=> G00148 + 1,2-Diacyl-sn-glycerol (R12351, EC 2.7.-.-). Catalysed by GPI ethanolamine phosphate transferase 1: MCD4 (JDV02_008007).
7. (GlcN)1 (Ino(acyl)-P)1 (Man)2 (EtN)1 (P)1 <=> (GlcN)1 (Ino(acyl)-P)1 (Man)3 (EtN)1 (P)1. Dolichyl phosphate D-mannose + G00148 <=> Dolichyl phosphate + G00149 (R05922, EC 2.4.1.-). Catalysed by GPI mannosyltransferase 3: GPI10 (JDV02_007383).
8. (GlcN)1 (Ino(acyl)-P)1 (Man)3 (EtN)1 (P)1 <=> (GlcN)1 (Ino(acyl)-P)1 (Man)3 (EtN)2 (P)2. Phosphatidylethanolamine + G00149 <=> 1,2-Diacyl-sn-glycerol + G13044 (R08107, EC 2.7.-.-). Catalysed by GPI ethanolamine phosphate transferase 2/3 subunit F: GPI11 (JDV02_006888); GPI ethanolamine phosphate transferase 3 subunit O: GPI13 (JDV02_007332).
9. (GlcN)1 (Ino(acyl)-P)1 (Man)3 (EtN)2 (P)2 <=> (GlcN)1 (Ino(acyl)-P)1 (Man)3 (EtN)3 (P)3. Phosphatidylethanolamine + G13044 <=> 1,2-Diacyl-sn-glycerol + G13152 (R12702, EC 2.7.-.-). Catalysed by GPI ethanolamine phosphate transferase 2/3 subunit F: GPI11; ethanolamine phosphate transferase 2 subunit G: LAS21 (JDV02_002736).

De novo pyrimidine biosynthesis, glutamine (+ PRPP) => UMP (module M00051, partly present)
1. L-Glutamine <=> Carbamoyl phosphate. 2 ATP + L-Glutamine + HCO3- + H2O <=> 2 ADP + Orthophosphate + L-Glutamate + Carbamoyl phosphate (R00575, EC 6.3.5.5). Catalysed by carbamoyl-phosphate synthase large subunit: CPA2 (JDV02_001651); carbamoyl-phosphate synthase small subunit: CPA1 (JDV02_007883); carbamoyl-phosphate synthase / aspartate carbamoyltransferase: URA2 (JDV02_007809).
2. Carbamoyl phosphate <=> N-Carbamoyl-L-aspartate. Carbamoyl phosphate + L-Aspartate <=> Orthophosphate + N-Carbamoyl-L-aspartate (R01397, EC 2.1.3.2). Catalysed by carbamoyl-phosphate synthase / aspartate carbamoyltransferase: URA2.
3. N-Carbamoyl-L-aspartate <=> (S)-Dihydroorotate. (S)-Dihydroorotate + H2O <=> N-Carbamoyl-L-aspartate (R01993, EC 3.5.2.3). Catalysed by dihydroorotase: URA4 (JDV02_006625).
4. (S)-Dihydroorotate <=> Orotate. (S)-Dihydroorotate + Fumarate <=> Orotate + Succinate (R01867, EC 1.3.98.1). Catalysed by dihydroorotate dehydrogenase (fumarate): URA1 (JDV02_002184). Alternatively: (S)-Dihydroorotate + Quinone <=> Orotate + Hydroquinone (R01868, EC 1.3.5.2). Catalysed by dihydroorotate dehydrogenase: URA9 (JDV02_000051).
5. Orotate + 5-Phospho-alpha-D-ribose 1-diphosphate <=> Orotidine 5'-phosphate. Orotidine 5'-phosphate + Diphosphate <=> Orotate + 5-Phospho-alpha-D-ribose 1-diphosphate (R01870, EC 2.4.2.10). Catalysed by orotate phosphoribosyltransferase: URA5 (JDV02_007718); uridine monophosphate synthetase: URA3 (JDV02_006145).
6. Orotidine 5'-phosphate <=> UMP. Orotidine 5'-phosphate <=> UMP + CO2 (R00965, EC 4.1.1.23). Catalysed by uridine monophosphate synthetase: URA3.

Photorespiration (module M00532, partly present)
1. D-Ribulose 1,5-bisphosphate <=> 2-Phosphoglycolate + 3-Phospho-D-glycerate. Reaction R03140. No gene is listed for this step.
2. 2-Phosphoglycolate <=> Glycolate. Reaction R01334. No gene is listed for this step.
3. Glycolate + Oxygen <=> Glyoxylate + Hydrogen peroxide. Reaction R00475. No gene is listed for this step.
4. Hydrogen peroxide => Oxygen. 2 Hydrogen peroxide <=> Oxygen + 2 H2O (R00009, EC 1.11.1.6). Catalysed by catalase: CAT3 (JDV02_000899), CAT1 (JDV02_001041), cat1 (JDV02_009749).
5. From the product of step 3: Glyoxylate + L-Glutamate <=> 2-Oxoglutarate + Glycine. Glycine + 2-Oxoglutarate <=> Glyoxylate + L-Glutamate (R00372, EC 2.6.1.44). Catalysed by alanine-glyoxylate transaminase / serine-glyoxylate transaminase / serine-pyruvate transaminase: JDV02_006040.
  Alternative to step 5: Glyoxylate <=> Glycine. L-Alanine + Glyoxylate <=> Pyruvate + Glycine (R00369, EC 2.6.1.44). Catalysed by alanine-glyoxylate transaminase / serine-glyoxylate transaminase / serine-pyruvate transaminase: JDV02_006040.
6. Glycine <=> L-Serine. Reaction R00945 (CBS2, SHM2), as in step 1 of module M00141.
7. L-Serine + Glyoxylate <=> Hydroxypyruvate + Glycine (R00588, EC 2.6.1.45). Catalysed by alanine-glyoxylate transaminase / serine-glyoxylate transaminase / serine-pyruvate transaminase: JDV02_006040.
8. Hydroxypyruvate <=> D-Glycerate. D-Glycerate + NAD+ <=> Hydroxypyruvate + NADH + H+ (R01388, EC 1.1.1.26). Catalysed by glyoxylate reductase: GOR1 (JDV02_010777).
9. D-Glycerate <=> 3-Phospho-D-glycerate. ATP + D-Glycerate <=> ADP + 3-Phospho-D-glycerate (R01514, EC 2.7.1.31). Catalysed by D-glycerate 3-kinase: JDV02_007841.
10. From the product of step 7: Glycine <=> Ammonia. Reaction R01221 (GCV2, LPD1, GCV1, GCV3), as in step 4 of module M00621.

Riboflavin biosynthesis, fungi, GTP => riboflavin/FMN/FAD (module M00911, partly present)
1. GTP <=> 2,5-Diamino-6-(5-phospho-D-ribosylamino)pyrimidin-4(3H)-one. GTP + 4 H2O <=> Formate + 2,5-Diamino-6-(5-phospho-D-ribosylamino)pyrimidin-4(3H)-one + 2 Orthophosphate (R00425, EC 3.5.4.25). Catalysed by GTP cyclohydrolase II: RIB1 (JDV02_007243).
2. 2,5-Diamino-6-(5-phospho-D-ribosylamino)pyrimidin-4(3H)-one => 2,5-Diamino-6-(5-phospho-D-ribitylamino)pyrimidin-4(3H)-one. 2,5-Diamino-6-(5-phospho-D-ribosylamino)pyrimidin-4(3H)-one + NADH + H+ <=> 2,5-Diamino-6-(5-phospho-D-ribitylamino)pyrimidin-4(3H)-one + NAD+ (R09375, EC 1.1.1.302). Catalysed by 2,5-diamino-6-(ribosylamino)-4(3H)-pyrimidinone 5'-phosphate reductase: RIB7 (JDV02_007689). Alternatively: 2,5-Diamino-6-(5-phospho-D-ribosylamino)pyrimidin-4(3H)-one + NADPH + H+ <=> 2,5-Diamino-6-(5-phospho-D-ribitylamino)pyrimidin-4(3H)-one + NADP+ (R09376, EC 1.1.1.302). Catalysed by 2,5-diamino-6-(ribosylamino)-4(3H)-pyrimidinone 5'-phosphate reductase: RIB7.
3. 2,5-Diamino-6-(5-phospho-D-ribitylamino)pyrimidin-4(3H)-one <=> 5-Amino-6-(5'-phospho-D-ribitylamino)uracil. Reaction R09377. No gene is listed for this step.
4. 5-Amino-6-(5'-phospho-D-ribitylamino)uracil <=> 5-Amino-6-(1-D-ribitylamino)uracil. Reaction R07280. No gene is listed for this step.
5. New starting compound: D-Ribulose 5-phosphate <=> L-3,4-Dihydroxybutan-2-one 4-phosphate. D-Ribulose 5-phosphate <=> L-3,4-Dihydroxybutan-2-one 4-phosphate + Formate (R07281, EC 4.1.99.12). Catalysed by 3,4-dihydroxy 2-butanone 4-phosphate synthase: RIB3 (JDV02_008532).
6. 5-Amino-6-(1-D-ribitylamino)uracil + L-3,4-Dihydroxybutan-2-one 4-phosphate <=> 6,7-Dimethyl-8-(D-ribityl)lumazine. 5-Amino-6-(1-D-ribitylamino)uracil + L-3,4-Dihydroxybutan-2-one 4-phosphate <=> 6,7-Dimethyl-8-(D-ribityl)lumazine + 2 H2O + Orthophosphate (R04457, EC 2.5.1.78). Catalysed by 6,7-dimethyl-8-ribityllumazine synthase: RIB4 (JDV02_001589).
7. 6,7-Dimethyl-8-(D-ribityl)lumazine <=> Riboflavin. 2 6,7-Dimethyl-8-(D-ribityl)lumazine <=> Riboflavin + 5-Amino-6-(1-D-ribitylamino)uracil (R00066, EC 2.5.1.9). Catalysed by riboflavin synthase: RIB5 (JDV02_001556).
8. Riboflavin <=> FMN. ATP + Riboflavin <=> ADP + FMN (R00549, EC 2.7.1.26). Catalysed by riboflavin kinase: FMN1 (JDV02_008457).
9. FMN <=> FAD. ATP + FMN <=> Diphosphate + FAD (R00161, EC 2.7.7.2). Catalysed by FAD synthetase: FAD1 (JDV02_009206).

Adenine ribonucleotide degradation, AMP => Urate (module M00958, partly present)
1. AMP <=> IMP. AMP + H2O <=> IMP + Ammonia (R00181, EC 3.5.4.6). Catalysed by AMP deaminase: AMD1 (JDV02_001833).
2. IMP <=> Inosine. IMP + H2O <=> Inosine + Orthophosphate (R01126, EC 3.1.3.99, 3.1.3.-). Catalysed by IMP and pyridine-specific 5'-nucleotidase: ISN1 (JDV02_010164).
3. From the substrate of step 1: AMP <=> Adenosine. Reaction R00183. No gene is listed for this step.
4. Adenosine <=> Inosine. Adenosine + H2O <=> Inosine + Ammonia (R01560, EC 3.5.4.4). Catalysed by adenosine deaminase CECR1: JDV02_004363, JDV02_006705.
5. Inosine <=> Hypoxanthine. Reaction R01863. No gene is listed for this step.
6. Hypoxanthine <=> Xanthine. Hypoxanthine + NAD+ + H2O <=> Xanthine + NADH + H+ (R01768, EC 1.17.1.4). Catalysed by xanthine dehydrogenase/oxidase: JDV02_010334. Alternatively: Hypoxanthine + Oxygen + H2O <=> Xanthine + Hydrogen peroxide (R01769, EC 1.17.3.2). Catalysed by xanthine dehydrogenase/oxidase: JDV02_010334.
7. Xanthine <=> Urate. Xanthine + NAD+ + H2O <=> Urate + NADH + H+ (R02103, EC 1.17.1.4). Catalysed by xanthine dehydrogenase/oxidase: JDV02_010334. Alternatively: Xanthine + H2O + Oxygen <=> Urate + Hydrogen peroxide (R02107, EC 1.17.3.2). Catalysed by xanthine dehydrogenase/oxidase: JDV02_010334.

NAD biosynthesis, tryptophan => quinolinate => NAD (module M00912, partly present)
1. L-Tryptophan <=> L-Formylkynurenine. L-Tryptophan + Oxygen <=> L-Formylkynurenine (R00678, EC 1.13.11.52). Catalysed by indoleamine 2,3-dioxygenase: BNA2_1 (JDV02_001859), BNA2_2 (JDV02_005489), JDV02_006827, JDV02_008848.
2. L-Formylkynurenine <=> L-Kynurenine. Reaction R01959. No gene is listed for this step.
3. L-Kynurenine <=> 3-Hydroxy-L-kynurenine. L-Kynurenine + Oxygen + NADPH + H+ <=> 3-Hydroxy-L-kynurenine + NADP+ + H2O (R01960, EC 1.14.13.9). Catalysed by kynurenine 3-monooxygenase: BNA4 (JDV02_009496).
4. 3-Hydroxy-L-kynurenine <=> 3-Hydroxyanthranilate. 3-Hydroxy-L-kynurenine + H2O <=> 3-Hydroxyanthranilate + L-Alanine (R02668, EC 3.7.1.3). Catalysed by kynureninase: BNA5 (JDV02_008847).
5. 3-Hydroxyanthranilate <=> 2-Amino-3-carboxymuconate semialdehyde. 3-Hydroxyanthranilate + Oxygen <=> 2-Amino-3-carboxymuconate semialdehyde (R02665, EC 1.13.11.6). Catalysed by 3-hydroxyanthranilate 3,4-dioxygenase: BNA1 (JDV02_001224).
6. 2-Amino-3-carboxymuconate semialdehyde <=> Quinolinate. Quinolinate + H2O <=> 2-Amino-3-carboxymuconate semialdehyde (R04293). Non-enzymatic.
7. Quinolinate <=> Nicotinate D-ribonucleotide. Nicotinate D-ribonucleotide + Diphosphate + CO2 <=> Quinolinate + 5-Phospho-alpha-D-ribose 1-diphosphate (R03348, EC 2.4.2.19). Catalysed by nicotinate-nucleotide pyrophosphorylase (carboxylating): BNA6 (JDV02_000416).
8. Nicotinate D-ribonucleotide <=> Deamino-NAD+. ATP + Nicotinate D-ribonucleotide <=> Diphosphate + Deamino-NAD+ (R03005, EC 2.7.7.1, 2.7.7.18). Catalysed by nicotinamide mononucleotide adenylyltransferase: NMA1 (JDV02_004571); nicotinamide-nucleotide adenylyltransferase: JDV02_010352.
9. Deamino-NAD+ <=> NAD+. ATP + Deamino-NAD+ + L-Glutamine + H2O <=> AMP + Diphosphate + NAD+ + L-Glutamate (R00257, EC 6.3.5.1). Catalysed by NAD+ synthase (glutamine-hydrolysing): QNS1 (JDV02_010401).

Purine degradation, xanthine => urea (module M00546, partly present)
1. Xanthine <=> Urate. Reaction R02103 (JDV02_010334), as in step 7 of module M00958. Alternatively: Reaction R02107 (JDV02_010334), as in step 7 of module M00958.
2. Urate <=> 5-Hydroxyisourate. Urate + Oxygen + H2O <=> 5-Hydroxyisourate + Hydrogen peroxide (R02106, EC 1.7.3.3). Catalysed by urate oxidase: JDV02_003613.
3. 5-Hydroxyisourate <=> 5-Hydroxy-2-oxo-4-ureido-2,5-dihydro-1H-imidazole-5-carboxylate. 5-Hydroxyisourate + H2O <=> 5-Hydroxy-2-oxo-4-ureido-2,5-dihydro-1H-imidazole-5-carboxylate (R06601, EC 3.5.2.17). Catalysed by 5-hydroxyisourate hydrolase: JDV02_002279.
4. 5-Hydroxy-2-oxo-4-ureido-2,5-dihydro-1H-imidazole-5-carboxylate <=> (S)-Allantoin. Reaction R06604. No gene is listed for this step.
5. (S)-Allantoin <=> Allantoate. (S)-Allantoin + H2O <=> Allantoate (R02425, EC 3.5.2.5). Catalysed by allantoinase: DAL1 (JDV02_003903).
6. Allantoate <=> Urea. Allantoate + H2O <=> (S)-Ureidoglycolate + Urea (R02422, EC 3.5.3.4). Catalysed by allantoicase: ALC1 (JDV02_006106), DAL2 (JDV02_009760).

Siroheme biosynthesis, glutamyl-tRNA => siroheme (module M00846, partly present)
1. L-Glutamyl-tRNA(Glu) <=> (S)-4-Amino-5-oxopentanoate. Reaction R04109. No gene is listed for this step.
2. (S)-4-Amino-5-oxopentanoate <=> 5-Aminolevulinate. Reaction R02272. No gene is listed for this step.
3. 5-Aminolevulinate <=> Porphobilinogen. Reaction R00036 (HEM2), as in step 2 of module M00868.
4. Porphobilinogen <=> Hydroxymethylbilane. Reaction R00084 (HEM3, JDV02_005928), as in step 3 of module M00868.
5. Hydroxymethylbilane <=> Uroporphyrinogen III. Reaction R03165 (HEM4), as in step 4 of module M00868.
6. Uroporphyrinogen III <=> Precorrin 2. 2 S-Adenosyl-L-methionine + Uroporphyrinogen III <=> 2 S-Adenosyl-L-homocysteine + Precorrin 2 (R03194, EC 2.1.1.107). Catalysed by uroporphyrin-III C-methyltransferase: MET1 (JDV02_000489).
7. Precorrin 2 <=> Sirohydrochlorin. Precorrin 2 + NAD+ <=> Sirohydrochlorin + NADH + H+ (R03947, EC 1.3.1.76). Catalysed by precorrin-2 dehydrogenase / sirohydrochlorin ferrochelatase: MET8 (JDV02_006592).
8. Sirohydrochlorin <=> Siroheme. Siroheme + 2 H+ <=> Fe2+ + Sirohydrochlorin (R02864, EC 4.99.1.4). Catalysed by precorrin-2 dehydrogenase / sirohydrochlorin ferrochelatase: MET8.

Heme biosynthesis, bacteria, glutamyl-tRNA => coproporphyrin III => heme (module M00926, partly present)
1. L-Glutamyl-tRNA(Glu) <=> (S)-4-Amino-5-oxopentanoate. Reaction R04109. No gene is listed for this step.
2. (S)-4-Amino-5-oxopentanoate <=> 5-Aminolevulinate. Reaction R02272. No gene is listed for this step.
3. 5-Aminolevulinate <=> Porphobilinogen. Reaction R00036 (HEM2), as in step 2 of module M00868.
4. Porphobilinogen <=> Hydroxymethylbilane. Reaction R00084 (HEM3, JDV02_005928), as in step 3 of module M00868.
5. Hydroxymethylbilane <=> Uroporphyrinogen III. Reaction R03165 (HEM4), as in step 4 of module M00868.
6. Uroporphyrinogen III <=> Coproporphyrinogen III. Reaction R03197 (HEM12), as in step 5 of module M00868.
7. Coproporphyrinogen III <=> Coproporphyrin III. Coproporphyrinogen III + 3 Oxygen <=> Coproporphyrin III + 3 Hydrogen peroxide (R04178, EC 1.3.3.15). Catalysed by protoporphyrinogen/coproporphyrinogen III oxidase: HEM14.
8. Coproporphyrin III <=> Fe-coproporphyrin III. Fe-coproporphyrin III + 2 H+ <=> Coproporphyrin III + Fe2+ (R11329, EC 4.99.1.9). Catalysed by protoporphyrin/coproporphyrin ferrochelatase: HEM15.
9. Fe-coproporphyrin III <=> Heme. Reaction R11522. No gene is listed for this step.

Pantothenate biosynthesis, valine/L-aspartate => pantothenate (module M00119, partly present)
1. L-Valine <=> 3-Methyl-2-oxobutanoic acid. Reaction R01214 (JDV02_002877, JDV02_003511, BAT2, JDV02_007274), as in step 5 of module M00019.
2. 3-Methyl-2-oxobutanoic acid <=> 2-Dehydropantoate. 5,10-Methylenetetrahydrofolate + 3-Methyl-2-oxobutanoic acid + H2O <=> Tetrahydrofolate + 2-Dehydropantoate (R01226, EC 2.1.2.11). Catalysed by 3-methyl-2-oxobutanoate hydroxymethyltransferase: ECM31 (JDV02_004486).
3. 2-Dehydropantoate <=> (R)-Pantoate. (R)-Pantoate + NADP+ <=> 2-Dehydropantoate + NADPH + H+ (R02472, EC 1.1.1.169). Catalysed by 2-dehydropantoate 2-reductase: PAN5 (JDV02_002766).
4. New starting compound: L-Aspartate <=> beta-Alanine. L-Aspartate <=> beta-Alanine + CO2 (R00489, EC 4.1.1.15). Catalysed by glutamate decarboxylase: GAD2_1, JDV02_008372, JDV02_010325, GAD2_2.
5. (R)-Pantoate + beta-Alanine <=> Pantothenate. ATP + (R)-Pantoate + beta-Alanine <=> AMP + Diphosphate + Pantothenate (R02473, EC 6.3.2.1). Catalysed by pantoate--beta-alanine ligase: pan6 (JDV02_006541).

Malonate semialdehyde pathway, propanoyl-CoA => acetyl-CoA (module M00013, partly present)
1. Propanoyl-CoA <=> Propenoyl-CoA. Reaction R04432 or R12356. No gene is listed for this step.
2. Propenoyl-CoA <=> 3-Hydroxypropionyl-CoA. 3-Hydroxypropionyl-CoA <=> Propenoyl-CoA + H2O (R03045, EC 4.2.1.17, 4.2.1.-). Catalysed by enoyl-CoA hydratase: JDV02_000878, JDV02_003185; multifunctional beta-oxidation protein: FOX2 (JDV02_007880).
3. 3-Hydroxypropionyl-CoA <=> 3-Hydroxypropanoate. 3-Hydroxypropanoate + CoA <=> 3-Hydroxypropionyl-CoA + H2O (R03158, EC 3.1.2.4). Catalysed by 3-hydroxyisobutyryl-CoA hydrolase: EHD3 (JDV02_005070).
4. 3-Hydroxypropanoate <=> 3-Oxopropanoate. 3-Hydroxypropanoate + NAD+ <=> 3-Oxopropanoate + NADH + H+ (R01608, EC 1.1.1.59). Catalysed by 3-hydroxyisobutyrate/3-hydroxypropionate dehydrogenase: JDV02_000005, JDV02_008842, JDV02_008843.
5. 3-Oxopropanoate <=> Acetyl-CoA. 3-Oxopropanoate + CoA + NAD+ <=> Acetyl-CoA + CO2 + NADH + H+ (R00705, EC 1.2.1.18, 1.2.1.27). Catalysed by malonate-semialdehyde dehydrogenase (acetylating) / methylmalonate-semialdehyde dehydrogenase: ALD6 (JDV02_001426). Alternatively: 3-Oxopropanoate + CoA + NADP+ <=> Acetyl-CoA + CO2 + NADPH + H+ (R00706, EC 1.2.1.18). Catalysed by malonate-semialdehyde dehydrogenase (acetylating) / methylmalonate-semialdehyde dehydrogenase: ALD6.

Pantothenate biosynthesis, 2-oxoisovalerate/spermine => pantothenate (module M00913, partly present)
1. 3-Methyl-2-oxobutanoic acid <=> 2-Dehydropantoate. Reaction R01226 (ECM31), as in step 2 of module M00119.
2. 2-Dehydropantoate <=> (R)-Pantoate. Reaction R02472 (PAN5), as in step 3 of module M00119.
3. New starting compound: Spermine <=> 3-Aminopropanal. Spermine + Oxygen + H2O <=> Spermidine + 3-Aminopropanal + Hydrogen peroxide (R09076, EC 1.5.3.16). Catalysed by polyamine oxidase: JDV02_004049.
4. 3-Aminopropanal <=> beta-Alanine. 3-Aminopropanal + NAD+ + H2O <=> beta-Alanine + NADH + H+ (R00904, EC 1.2.1.3). Catalysed by aldehyde dehydrogenase (NAD+): JDV02_000098, JDV02_002801, ALD5 (JDV02_006361), ALD2_1 (JDV02_006543), ALD2_3 (JDV02_010586).
5. (R)-Pantoate + beta-Alanine <=> Pantothenate. Reaction R02473 (pan6), as in step 5 of module M00119.

Ascorbate biosynthesis, animals, glucose-1P => ascorbate (module M00129, partly present)
1. D-Glucose 1-phosphate <=> UDP-glucose. Reaction R00289 (UGP1), as in step 3 of module M00549.
2. UDP-glucose <=> UDP-glucuronate. UDP-glucose + H2O + 2 NAD+ <=> UDP-glucuronate + 2 NADH + 2 H+ (R00286, EC 1.1.1.22). Catalysed by UDPglucose 6-dehydrogenase: JDV02_006606.
3. UDP-glucuronate <=> beta-D-Glucuronoside. Reaction R01383. No gene is listed for this step.
4. beta-D-Glucuronoside <=> D-Glucuronate. Reaction R01478. No gene is listed for this step.
5. D-Glucuronate <=> L-Gulonate. L-Gulonate + NADP+ <=> D-Glucuronate + NADPH + H+ (R01481, EC 1.1.1.2). Catalysed by alcohol dehydrogenase (NADP+): JDV02_000568, JDV02_005773, JDV02_010507.
6. L-Gulonate <=> L-Gulono-1,4-lactone. L-Gulono-1,4-lactone + H2O <=> L-Gulonate (R02933, EC 3.1.1.17). Catalysed by gluconolactonase: JDV02_007298.
7. L-Gulono-1,4-lactone => Ascorbate. Reaction R03184 then R00647 or R10053. No gene is listed for this step.

Coenzyme A biosynthesis, pantothenate => CoA (module M00120, partly present)
1. Pantothenate <=> D-4'-Phosphopantothenate. ATP + Pantothenate <=> ADP + D-4'-Phosphopantothenate (R03018, EC 2.7.1.33). Catalysed by type II pantothenate kinase: JDV02_010133.
2. D-4'-Phosphopantothenate <=> (R)-4'-Phosphopantothenoyl-L-cysteine. ATP + D-4'-Phosphopantothenate + L-Cysteine <=> AMP + Diphosphate + (R)-4'-Phosphopantothenoyl-L-cysteine (R04230, EC 6.3.2.51). Catalysed by phosphopantothenate---cysteine ligase (ATP): CAB2 (JDV02_010081).
3. (R)-4'-Phosphopantothenoyl-L-cysteine <=> Pantetheine 4'-phosphate. (R)-4'-Phosphopantothenoyl-L-cysteine <=> Pantetheine 4'-phosphate + CO2 (R03269, EC 4.1.1.36). Catalysed by phosphopantothenoylcysteine decarboxylase: JDV02_007276.
4. Pantetheine 4'-phosphate <=> Dephospho-CoA. Reaction R03035. No gene is listed for this step.
5. Dephospho-CoA <=> CoA. ATP + Dephospho-CoA <=> ADP + CoA (R00130, EC 2.7.1.24). Catalysed by dephospho-CoA kinase: CAB5 (JDV02_007349).

Molybdenum cofactor biosynthesis, GTP => molybdenum cofactor (module M00880, partly present)
1. GTP <=> (8S)-3',8-Cyclo-7,8-dihydroguanosine 5'-triphosphate. GTP + S-Adenosyl-L-methionine + Reduced acceptor <=> (8S)-3',8-Cyclo-7,8-dihydroguanosine 5'-triphosphate + 5'-Deoxyadenosine + L-Methionine + Acceptor (R09394, EC 4.1.99.22). Catalysed by GTP 3',8-cyclase: JDV02_001059.
2. (8S)-3',8-Cyclo-7,8-dihydroguanosine 5'-triphosphate <=> Precursor Z. Reaction R11372. No gene is listed for this step.
3. Precursor Z <=> Molybdopterin. Precursor Z + 2 Thiocarboxy-[sulfur-carrier protein] <=> Molybdopterin + 2 Sulfur-carrier protein (R09395, EC 2.8.1.12). Catalysed by molybdopterin synthase catalytic subunit: JDV02_000525.
4. Molybdopterin <=> Adenylated molybdopterin. ATP + Molybdopterin <=> Diphosphate + Adenylated molybdopterin (R09726, EC 2.7.7.75). Catalysed by gephyrin: JDV02_007919.
5. Adenylated molybdopterin <=> Molybdoenzyme molybdenum cofactor. Adenylated molybdopterin + Molybdate <=> Molybdoenzyme molybdenum cofactor + AMP + H2O (R09735, EC 2.10.1.1). Catalysed by gephyrin: JDV02_007919.
